Pathway: Biosynthesis of unsaturated fatty acids - Sphingopyxis sp. BSN-002
KEGG pathway spbs01040
Organism: Sphingopyxis sp. BSN-002 (Prokaryotes > Bacteria > Alphaproteobacteria > Sphingopyxis)
Projected from a reference pathway through KEGG orthologs, so not all of it need apply to this organism.
Class: Metabolism > Lipid metabolism

Reactions:
- Palmitoyl-CoA => Hexadecanoic acid. Palmitoyl-CoA + H2O <=> CoA + Hexadecanoic acid (R01274, EC 3.1.2.2, 3.1.2.20, 3.1.2.-). Catalysed by acyl-CoA thioesterase I: L7H23_17465; acyl-CoA thioesterase II: L7H23_16635; acyl-CoA thioesterase: L7H23_04680, L7H23_08420.
- Stearoyl-CoA => Oleoyl-CoA. Stearoyl-CoA + 2 Ferrocytochrome b5 + Oxygen + 2 H+ <=> Oleoyl-CoA + 2 Ferricytochrome b5 + 2 H2O (R02222, EC 1.14.19.1). Catalysed by stearoyl-CoA desaturase (Delta-9 desaturase): L7H23_12490.
- Palmitoyl-CoA => Palmitoleoyl-CoA. Palmitoyl-CoA + 2 Ferrocytochrome b5 + Oxygen + 2 H+ <=> Palmitoleoyl-CoA + 2 Ferricytochrome b5 + 2 H2O (R12173, EC 1.14.19.1). Catalysed by stearoyl-CoA desaturase (Delta-9 desaturase): L7H23_12490.
